# Cardiolipin Biosynthesis CL(18:4(6Z,9Z,12Z,15Z)/18:2(9Z,12Z)/22:6(4Z,7Z,10Z,13Z,16Z,19Z)/18:0) (PW303747)

Organism: Mus musculus
Category: Metabolic
Propagated by homology from PW221704

## Summary
Cardiolipin (CL) is an important component of the inner mitochondrial membrane where it constitutes about 20% of the total lipid composition. It is essential for the optimal function of numerous enzymes that are involved in mitochondrial energy metabolism (Wikipedia). Cardiolipin biosynthesis occurs mainly in the mitochondria, but there also exists an alternative synthesis route for CDP-diacylglycerol that takes place in the endoplasmic reticulum. This second route may supplement this pathway. All membrane-localized enzymes are coloured dark green in the image. First, dihydroxyacetone phosphate (or glycerone phosphate) from glycolysis is used by the cytosolic enzyme glycerol-3-phosphate dehydrogenase [NAD(+)] to synthesize sn-glycerol 3-phosphate. Second, the mitochondrial outer membrane enzyme glycerol-3-phosphate acyltransferase esterifies an acyl-group to the sn-1 position of sn-glycerol 3-phosphate to form 1-acyl-sn-glycerol 3-phosphate (lysophosphatidic acid or LPA). Third, the enzyme 1-acyl-sn-glycerol-3-phosphate acyltransferase converts LPA into phosphatidic acid (PA or 1,2-diacyl-sn-glycerol 3-phosphate) by esterifying an acyl-group to the sn-2 position of the glycerol backbone. PA is then transferred to the inner mitochondrial membrane to continue cardiolipin synthesis. Fourth, magnesium-dependent phosphatidate cytidylyltransferase catalyzes the conversion of PA into CDP-diacylglycerol. Fifth, CDP-diacylglycerol--glycerol-3-phosphate 3-phosphatidyltransferase synthesizes phosphatidylglycerophosphate (PGP). Sixth, phosphatidylglycerophosphatase and protein-tyrosine phosphatase dephosphorylates PGP to form phosphatidylglycerol (PG). Last, cardiolipin synthase catalyzes the synthesis of cardiolipin by transferring a phosphatidyl group from a second CDP-diacylglycerol to PG. It requires a divalent metal cation cofactor.

## Reactions among these elements
1. Dihydroxyacetone phosphate + NADH => Glycerol 3-phosphate + NAD; catalysed by Glycerol-3-phosphate dehydrogenase [NAD(+)], cytoplasmic (Gpd1)
2. Stearidonoyl-CoA + Glycerol 3-phosphate => Coenzyme A + LysoPA(18:4(6Z,9Z,12Z,15Z)/0:0); catalysed by Glycerol-3-phosphate acyltransferase (Gpam)

## Proteins
Glycerol-3-phosphate dehydrogenase [NAD(+)], cytoplasmic (Gpd1, P13707); Glycerol-3-phosphate dehydrogenase [NAD(+)], cytoplasmic (Gpd1, Q5DTS5); 1-Acyl-sn-glycerol-3-phosphate acyltransferase epsilon (Agpat5, Q9D1E8); 1-acyl-sn-glycerol-3-phosphate acyltransferase epsilon (Agpat5, Q8CGN6); Phosphatidate cytidylyltransferase 2 (Cds2, Q99L43); Phosphatidate cytidylyltransferase 2 (Cds2, Q6NSU1); CDP-diacylglycerol--glycerol-3-phosphate 3-phosphatidyltransferase, mitochondrial (Pgs1, Q8BHF7); CDP-diacylglycerol--glycerol-3-phosphate 3-phosphatidyltransferase, mitochondrial (Pgs1, Q8R4R7); Phosphatidylglycerophosphatase and protein-tyrosine phosphatase 1 (Ptpmt1, Q66GT5); Phosphatidylglycerophosphatase and protein-tyrosine phosphatase 1 (Ptpmt1, Q9D622); Glycerol-3-phosphate acyltransferase; Cardiolipin synthase

## Genes in the diagram
Gpam, Crls1

## Metabolites
CDP-DG(22:6(4Z,7Z,10Z,13Z,16Z,19Z)/18:0); Coenzyme A; Cytidine monophosphate; Cytidine triphosphate; Dihydroxyacetone phosphate; Glycerol 3-phosphate; Hydrogen Ion; Linoleoyl-CoA; LysoPA(18:4(6Z,9Z,12Z,15Z)/0:0); NAD; NADH; PA(18:4(6Z,9Z,12Z,15Z)/18:2(9Z,12Z)); PG(16:0/16:0); Phosphate; Pyrophosphate; Stearidonoyl-CoA; Water